# Metabolic pathways - Rhodopseudomonas palustris DX-1 (part 2 of 9)
KEGG pathway rpx01100
Organism: Rhodopseudomonas palustris DX-1 (Prokaryotes > Bacteria > Alphaproteobacteria > Rhodopseudomonas)
Genes are placed on KEGG's reference pathway by orthology. The organism may not use every step.
Only part of this genome's gene assignments is listed here.

Valine/isoleucine biosynthesis, pyruvate => valine / 2-oxobutanoate => isoleucine (module M00019, complete in this genome):
6. New starting compound: 2-Oxobutanoate <=> (S)-2-Aceto-2-hydroxybutanoate. Pyruvate + 2-Oxobutanoate <=> (S)-2-Aceto-2-hydroxybutanoate + CO2 (R08648, EC 2.2.1.6). Catalysed by acetolactate synthase I/II/III large subunit: Rpdx1_1433, Rpdx1_1581, Rpdx1_2443, Rpdx1_3482, Rpdx1_3508, Rpdx1_3904; acetolactate synthase I/III small subunit: Rpdx1_3481.
7. (S)-2-Aceto-2-hydroxybutanoate <=> (R)-3-Hydroxy-3-methyl-2-oxopentanoate (R05069, EC 1.1.1.86). Catalysed by ketol-acid reductoisomerase: Rpdx1_3477.
8. (R)-3-Hydroxy-3-methyl-2-oxopentanoate => (R)-2,3-Dihydroxy-3-methylpentanoate. (R)-2,3-Dihydroxy-3-methylpentanoate + NADP+ <=> (R)-3-Hydroxy-3-methyl-2-oxopentanoate + NADPH + H+ (R05068, EC 1.1.1.86). Catalysed by ketol-acid reductoisomerase: Rpdx1_3477.
9. (R)-2,3-Dihydroxy-3-methylpentanoate <=> (S)-3-Methyl-2-oxopentanoic acid. (R)-2,3-Dihydroxy-3-methylpentanoate <=> (S)-3-Methyl-2-oxopentanoic acid + H2O (R05070, EC 4.2.1.9). Catalysed by dihydroxy-acid dehydratase: Rpdx1_4059.
10. (S)-3-Methyl-2-oxopentanoic acid <=> L-Isoleucine. L-Isoleucine + 2-Oxoglutarate <=> (S)-3-Methyl-2-oxopentanoic acid + L-Glutamate (R02199, EC 2.6.1.42). Catalysed by branched-chain amino acid aminotransferase: Rpdx1_4587.

De novo purine biosynthesis, PRPP + glutamine => IMP (module M00048, complete in this genome):
1. 5-Phospho-alpha-D-ribose 1-diphosphate + L-Glutamine <=> 5-Phosphoribosylamine. 5-Phosphoribosylamine + Diphosphate + L-Glutamate <=> L-Glutamine + 5-Phospho-alpha-D-ribose 1-diphosphate + H2O (R01072, EC 2.4.2.14). Catalysed by amidophosphoribosyltransferase: Rpdx1_2337.
2. 5-Phosphoribosylamine <=> 5'-Phosphoribosylglycinamide. ATP + 5-Phosphoribosylamine + Glycine <=> ADP + Orthophosphate + 5'-Phosphoribosylglycinamide (R04144, EC 6.3.4.13). Catalysed by phosphoribosylamine---glycine ligase: Rpdx1_1332.
3. 5'-Phosphoribosylglycinamide <=> 5'-Phosphoribosyl-N-formylglycinamide. 10-Formyltetrahydrofolate + 5'-Phosphoribosylglycinamide <=> Tetrahydrofolate + 5'-Phosphoribosyl-N-formylglycinamide (R04325, EC 2.1.2.2). Catalysed by phosphoribosylglycinamide formyltransferase 1: Rpdx1_2375.
4. 5'-Phosphoribosyl-N-formylglycinamide <=> 2-(Formamido)-N1-(5'-phosphoribosyl)acetamidine. ATP + 5'-Phosphoribosyl-N-formylglycinamide + L-Glutamine + H2O <=> ADP + Orthophosphate + 2-(Formamido)-N1-(5'-phosphoribosyl)acetamidine + L-Glutamate (R04463, EC 6.3.5.3). Catalysed by phosphoribosylformylglycinamidine synthase subunit PurS: Rpdx1_1523; phosphoribosylformylglycinamidine synthase subunit PurQ / glutaminase: Rpdx1_1525; phosphoribosylformylglycinamidine synthase subunit PurL: Rpdx1_3924.
5. 2-(Formamido)-N1-(5'-phosphoribosyl)acetamidine <=> Aminoimidazole ribotide. ATP + 2-(Formamido)-N1-(5'-phosphoribosyl)acetamidine <=> ADP + Orthophosphate + Aminoimidazole ribotide (R04208, EC 6.3.3.1). Catalysed by phosphoribosylformylglycinamidine cyclo-ligase: Rpdx1_2376.
6. Aminoimidazole ribotide <=> 5-Carboxyamino-1-(5-phospho-D-ribosyl)imidazole. ATP + Aminoimidazole ribotide + HCO3- <=> ADP + Orthophosphate + 5-Carboxyamino-1-(5-phospho-D-ribosyl)imidazole (R07404, EC 6.3.4.18). Catalysed by 5-(carboxyamino)imidazole ribonucleotide synthase: Rpdx1_4386.
7. 5-Carboxyamino-1-(5-phospho-D-ribosyl)imidazole <=> 1-(5-Phospho-D-ribosyl)-5-amino-4-imidazolecarboxylate (R07405, EC 5.4.99.18). Catalysed by 5-(carboxyamino)imidazole ribonucleotide mutase: Rpdx1_4385.
8. 1-(5-Phospho-D-ribosyl)-5-amino-4-imidazolecarboxylate <=> 1-(5'-Phosphoribosyl)-5-amino-4-(N-succinocarboxamide)-imidazole. ATP + 1-(5-Phospho-D-ribosyl)-5-amino-4-imidazolecarboxylate + L-Aspartate <=> ADP + Orthophosphate + 1-(5'-Phosphoribosyl)-5-amino-4-(N-succinocarboxamide)-imidazole (R04591, EC 6.3.2.6). Catalysed by phosphoribosylaminoimidazole-succinocarboxamide synthase: Rpdx1_0639, Rpdx1_1522.
9. 1-(5'-Phosphoribosyl)-5-amino-4-(N-succinocarboxamide)-imidazole <=> 1-(5'-Phosphoribosyl)-5-amino-4-imidazolecarboxamide. 1-(5'-Phosphoribosyl)-5-amino-4-(N-succinocarboxamide)-imidazole <=> Fumarate + 1-(5'-Phosphoribosyl)-5-amino-4-imidazolecarboxamide (R04559, EC 4.3.2.2). Catalysed by adenylosuccinate lyase: Rpdx1_1526.
10. 1-(5'-Phosphoribosyl)-5-amino-4-imidazolecarboxamide <=> 1-(5'-Phosphoribosyl)-5-formamido-4-imidazolecarboxamide. 10-Formyltetrahydrofolate + 1-(5'-Phosphoribosyl)-5-amino-4-imidazolecarboxamide <=> Tetrahydrofolate + 1-(5'-Phosphoribosyl)-5-formamido-4-imidazolecarboxamide (R04560, EC 2.1.2.3). Catalysed by phosphoribosylaminoimidazolecarboxamide formyltransferase / IMP cyclohydrolase: Rpdx1_0029.
11. 1-(5'-Phosphoribosyl)-5-formamido-4-imidazolecarboxamide <=> IMP. IMP + H2O <=> 1-(5'-Phosphoribosyl)-5-formamido-4-imidazolecarboxamide (R01127, EC 3.5.4.10). Catalysed by phosphoribosylaminoimidazolecarboxamide formyltransferase / IMP cyclohydrolase: Rpdx1_0029.

Histidine biosynthesis, PRPP => histidine (module M00026, complete in this genome):
1. 5-Phospho-alpha-D-ribose 1-diphosphate <=> 1-(5-Phospho-D-ribosyl)-ATP. 1-(5-Phospho-D-ribosyl)-ATP + Diphosphate <=> ATP + 5-Phospho-alpha-D-ribose 1-diphosphate (R01071, EC 2.4.2.17). Catalysed by ATP phosphoribosyltransferase: Rpdx1_1319.
2. 1-(5-Phospho-D-ribosyl)-ATP <=> Phosphoribosyl-AMP. 1-(5-Phospho-D-ribosyl)-ATP + H2O <=> Phosphoribosyl-AMP + Diphosphate (R04035, EC 3.6.1.31). Catalysed by phosphoribosyl-ATP pyrophosphohydrolase: Rpdx1_0312, Rpdx1_4880.
3. Phosphoribosyl-AMP <=> 5-(5-Phospho-D-ribosylaminoformimino)-1-(5-phosphoribosyl)-imidazole-4-carboxamide. Phosphoribosyl-AMP + H2O <=> 5-(5-Phospho-D-ribosylaminoformimino)-1-(5-phosphoribosyl)-imidazole-4-carboxamide (R04037, EC 3.5.4.19). Catalysed by phosphoribosyl-AMP cyclohydrolase: Rpdx1_1992.
4. 5-(5-Phospho-D-ribosylaminoformimino)-1-(5-phosphoribosyl)-imidazole-4-carboxamide <=> N-(5'-Phospho-D-1'-ribulosylformimino)-5-amino-1-(5''-phospho-D-ribosyl)-4-imidazolecarboxamide (R04640, EC 5.3.1.16). Catalysed by phosphoribosylformimino-5-aminoimidazole carboxamide ribotide isomerase: Rpdx1_0314.
5. N-(5'-Phospho-D-1'-ribulosylformimino)-5-amino-1-(5''-phospho-D-ribosyl)-4-imidazolecarboxamide <=> D-erythro-1-(Imidazol-4-yl)glycerol 3-phosphate. N-(5'-Phospho-D-1'-ribulosylformimino)-5-amino-1-(5''-phospho-D-ribosyl)-4-imidazolecarboxamide + L-Glutamine <=> D-erythro-1-(Imidazol-4-yl)glycerol 3-phosphate + 1-(5'-Phosphoribosyl)-5-amino-4-imidazolecarboxamide + L-Glutamate (R04558, EC 4.3.2.10). Catalysed by imidazole glycerol-phosphate synthase subunit HisF: Rpdx1_0313; imidazole glycerol-phosphate synthase subunit HisH: Rpdx1_0316.
6. D-erythro-1-(Imidazol-4-yl)glycerol 3-phosphate <=> 3-(Imidazol-4-yl)-2-oxopropyl phosphate. D-erythro-1-(Imidazol-4-yl)glycerol 3-phosphate <=> 3-(Imidazol-4-yl)-2-oxopropyl phosphate + H2O (R03457, EC 4.2.1.19). Catalysed by imidazoleglycerol-phosphate dehydratase: Rpdx1_0318.
7. 3-(Imidazol-4-yl)-2-oxopropyl phosphate <=> L-Histidinol phosphate. L-Histidinol phosphate + 2-Oxoglutarate <=> 3-(Imidazol-4-yl)-2-oxopropyl phosphate + L-Glutamate (R03243, EC 2.6.1.9). Catalysed by histidinol-phosphate aminotransferase: Rpdx1_4657.
8. L-Histidinol phosphate <=> L-Histidinol. L-Histidinol phosphate + H2O <=> L-Histidinol + Orthophosphate (R03013, EC 3.1.3.15). Catalysed by histidinol-phosphatase: Rpdx1_1065.
9. L-Histidinol <=> L-Histidinal. L-Histidinol + NAD+ <=> L-Histidinal + NADH + H+ (R03012, EC 1.1.1.23). Catalysed by histidinol dehydrogenase: Rpdx1_4734.
10. L-Histidinal <=> L-Histidine. L-Histidinal + H2O + NAD+ <=> L-Histidine + NADH + H+ (R01163, EC 1.1.1.23). Catalysed by histidinol dehydrogenase: Rpdx1_4734.

Lysine biosynthesis, succinyl-DAP pathway, aspartate => lysine (module M00016, complete in this genome):
1. L-Aspartate <=> 4-Phospho-L-aspartate. ATP + L-Aspartate <=> ADP + 4-Phospho-L-aspartate (R00480, EC 2.7.2.4). Catalysed by aspartate kinase: Rpdx1_0685.
2. 4-Phospho-L-aspartate <=> L-Aspartate 4-semialdehyde. L-Aspartate 4-semialdehyde + Orthophosphate + NADP+ <=> 4-Phospho-L-aspartate + NADPH + H+ (R02291, EC 1.2.1.11). Catalysed by aspartate-semialdehyde dehydrogenase: Rpdx1_0405.
3. L-Aspartate 4-semialdehyde <=> (2S,4S)-4-Hydroxy-2,3,4,5-tetrahydrodipicolinate. L-Aspartate 4-semialdehyde + Pyruvate <=> (2S,4S)-4-Hydroxy-2,3,4,5-tetrahydrodipicolinate + H2O (R10147, EC 4.3.3.7). Catalysed by 4-hydroxy-tetrahydrodipicolinate synthase: Rpdx1_1059, Rpdx1_2240, Rpdx1_2821, Rpdx1_3954.
4. (2S,4S)-4-Hydroxy-2,3,4,5-tetrahydrodipicolinate <=> 2,3,4,5-Tetrahydrodipicolinate. 2,3,4,5-Tetrahydrodipicolinate + NAD+ + H2O <=> (2S,4S)-4-Hydroxy-2,3,4,5-tetrahydrodipicolinate + NADH + H+ (R04198, EC 1.17.1.8). Catalysed by 4-hydroxy-tetrahydrodipicolinate reductase: Rpdx1_0288. Alternatively: 2,3,4,5-Tetrahydrodipicolinate + NADP+ + H2O <=> (2S,4S)-4-Hydroxy-2,3,4,5-tetrahydrodipicolinate + NADPH + H+ (R04199, EC 1.17.1.8). Catalysed by 4-hydroxy-tetrahydrodipicolinate reductase: Rpdx1_0288.
5. 2,3,4,5-Tetrahydrodipicolinate <=> N-Succinyl-2-L-amino-6-oxoheptanedioate. Succinyl-CoA + 2,3,4,5-Tetrahydrodipicolinate + H2O <=> CoA + N-Succinyl-2-L-amino-6-oxoheptanedioate (R04365, EC 2.3.1.117). Catalysed by 2,3,4,5-tetrahydropyridine-2,6-dicarboxylate N-succinyltransferase: Rpdx1_0706.
6. N-Succinyl-2-L-amino-6-oxoheptanedioate <=> N-Succinyl-LL-2,6-diaminoheptanedioate. N-Succinyl-LL-2,6-diaminoheptanedioate + 2-Oxoglutarate <=> N-Succinyl-2-L-amino-6-oxoheptanedioate + L-Glutamate (R04475, EC 2.6.1.17). Catalysed by acetylornithine/N-succinyldiaminopimelate aminotransferase: Rpdx1_4962; N-succinyldiaminopimelate aminotransferase: Rpdx1_3498.
7. N-Succinyl-LL-2,6-diaminoheptanedioate <=> LL-2,6-Diaminoheptanedioate. N-Succinyl-LL-2,6-diaminoheptanedioate + H2O <=> Succinate + LL-2,6-Diaminoheptanedioate (R02734, EC 3.5.1.18). Catalysed by succinyl-diaminopimelate desuccinylase: Rpdx1_0705.
8. LL-2,6-Diaminoheptanedioate <=> meso-2,6-Diaminoheptanedioate (R02735, EC 5.1.1.7). Catalysed by diaminopimelate epimerase: Rpdx1_0384.
9. meso-2,6-Diaminoheptanedioate <=> L-Lysine. meso-2,6-Diaminoheptanedioate <=> L-Lysine + CO2 (R00451, EC 4.1.1.20). Catalysed by diaminopimelate decarboxylase: Rpdx1_4917.

Cobalamin biosynthesis, cobyrinate a,c-diamide => cobalamin (module M00122, complete in this genome):
1. Cob(II)yrinate a,c diamide <=> Adenosyl cobyrinate a,c diamide. 2 ATP + 2 Cob(II)yrinate a,c diamide + [Reduced NADPH---hemoprotein reductase] <=> 2 Triphosphate + 2 Adenosyl cobyrinate a,c diamide + [Oxidized NADPH---hemoprotein reductase] (R12184, EC 2.5.1.17). Catalysed by cob(I)alamin adenosyltransferase: Rpdx1_4928; cob(I)alamin adenosyltransferase: Rpdx1_0769.
2. Adenosyl cobyrinate a,c diamide <=> Adenosyl cobyrinate hexaamide. Adenosyl cobyrinate a,c diamide + 4 L-Glutamine + 4 ATP + 4 H2O <=> Adenosyl cobyrinate hexaamide + 4 L-Glutamate + 4 Orthophosphate + 4 ADP (R05225, EC 6.3.5.10). Catalysed by adenosylcobyric acid synthase: Rpdx1_0770, Rpdx1_3418.
3. Adenosyl cobyrinate hexaamide <=> Adenosyl cobinamide. ATP + Adenosyl cobyrinate hexaamide + (R)-1-Aminopropan-2-ol <=> ADP + Orthophosphate + Adenosyl cobinamide (R07302, EC 6.3.1.10). Catalysed by adenosylcobinamide-phosphate synthase: Rpdx1_0771.
4. Adenosyl cobinamide <=> Adenosyl cobinamide phosphate. Adenosyl cobinamide + ATP <=> Adenosyl cobinamide phosphate + ADP (R05221, EC 2.7.1.156). Catalysed by adenosylcobinamide kinase / adenosylcobinamide-phosphate guanylyltransferase: Rpdx1_0766. Alternatively: Adenosyl cobinamide + GTP <=> Adenosyl cobinamide phosphate + GDP (R06558, EC 2.7.1.156). Catalysed by adenosylcobinamide kinase / adenosylcobinamide-phosphate guanylyltransferase: Rpdx1_0766.
  Alternative to steps 3-4: Adenosyl cobyrinate hexaamide <=> Adenosyl cobinamide phosphate. Adenosyl cobyrinate hexaamide + D-1-Aminopropan-2-ol O-phosphate + ATP <=> Adenosyl cobinamide phosphate + ADP + Orthophosphate (R06529, EC 6.3.1.10). Catalysed by adenosylcobinamide-phosphate synthase: Rpdx1_0771.
5. Adenosyl cobinamide phosphate <=> Adenosine-GDP-cobinamide. Adenosyl cobinamide phosphate + GTP <=> Adenosine-GDP-cobinamide + Diphosphate (R05222, EC 2.7.7.62). Catalysed by adenosylcobinamide kinase / adenosylcobinamide-phosphate guanylyltransferase: Rpdx1_0766.
6. New starting compound: Dimethylbenzimidazole <=> N1-(5-Phospho-alpha-D-ribosyl)-5,6-dimethylbenzimidazole. Nicotinate D-ribonucleotide + Dimethylbenzimidazole <=> Nicotinate + N1-(5-Phospho-alpha-D-ribosyl)-5,6-dimethylbenzimidazole + H+ (R04148, EC 2.4.2.21). Catalysed by nicotinate-nucleotide--dimethylbenzimidazole phosphoribosyltransferase: Rpdx1_0764, Rpdx1_3420.
7. N1-(5-Phospho-alpha-D-ribosyl)-5,6-dimethylbenzimidazole <=> alpha-Ribazole. N1-(5-Phospho-alpha-D-ribosyl)-5,6-dimethylbenzimidazole + H2O <=> alpha-Ribazole + Orthophosphate (R04594, EC 3.1.3.73). Catalysed by alpha-ribazole phosphatase: Rpdx1_1145, Rpdx1_2151.
8. Adenosine-GDP-cobinamide + alpha-Ribazole <=> Cobamide coenzyme. Cobamide coenzyme + GMP <=> Adenosine-GDP-cobinamide + alpha-Ribazole (R05223, EC 2.7.8.26). Catalysed by adenosylcobinamide-GDP ribazoletransferase: Rpdx1_3419, Rpdx1_4191.

Gluconeogenesis, oxaloacetate => fructose-6P (module M00003, complete in this genome):
1. Oxaloacetate <=> Phosphoenolpyruvate. ATP + Oxaloacetate <=> ADP + Phosphoenolpyruvate + CO2 (R00341, EC 4.1.1.49). Catalysed by phosphoenolpyruvate carboxykinase (ATP): Rpdx1_0266.
2. Phosphoenolpyruvate <=> 2-Phospho-D-glycerate. 2-Phospho-D-glycerate <=> Phosphoenolpyruvate + H2O (R00658, EC 4.2.1.11). Catalysed by enolase 1/2/3: Rpdx1_2629.
3. 2-Phospho-D-glycerate <=> 3-Phospho-D-glycerate (R01518, EC 5.4.2.12). Catalysed by 2,3-bisphosphoglycerate-independent phosphoglycerate mutase: Rpdx1_0287.
4. 3-Phospho-D-glycerate <=> 3-Phospho-D-glyceroyl phosphate. Reaction R01512 (Rpdx1_1106), as in step 2 of module M00165.
5. 3-Phospho-D-glyceroyl phosphate <=> D-Glyceraldehyde 3-phosphate. Reaction R01061 (Rpdx1_1107), as in step 3 of module M00165.
6. D-Glyceraldehyde 3-phosphate <=> Glycerone phosphate. Reaction R01015 (Rpdx1_2616), as in step 4 of module M00165.
7. Glycerone phosphate + D-Glyceraldehyde 3-phosphate <=> D-Fructose 1,6-bisphosphate. Reaction R01068 (Rpdx1_1105, Rpdx1_4820), as in step 5 of module M00165.
8. D-Fructose 1,6-bisphosphate <=> D-Fructose 6-phosphate. Reaction R00762 (Rpdx1_4823, Rpdx1_3011), as in step 6 of module M00165.

Heme biosynthesis, animals and fungi, glycine => heme (module M00868, complete in this genome):
1. Glycine <=> 5-Aminolevulinate. Succinyl-CoA + Glycine <=> 5-Aminolevulinate + CoA + CO2 (R00830, EC 2.3.1.37). Catalysed by 5-aminolevulinate synthase: Rpdx1_1021, Rpdx1_3966.
2. 5-Aminolevulinate <=> Porphobilinogen. 2 5-Aminolevulinate <=> Porphobilinogen + 2 H2O (R00036, EC 4.2.1.24). Catalysed by porphobilinogen synthase: Rpdx1_2792.
3. Porphobilinogen <=> Hydroxymethylbilane. 4 Porphobilinogen + H2O <=> Hydroxymethylbilane + 4 Ammonia (R00084, EC 2.5.1.61). Catalysed by hydroxymethylbilane synthase: Rpdx1_4016.
4. Hydroxymethylbilane <=> Uroporphyrinogen III. Hydroxymethylbilane <=> Uroporphyrinogen III + H2O (R03165, EC 4.2.1.75). Catalysed by uroporphyrinogen-III synthase: Rpdx1_0378, Rpdx1_4291.
5. Uroporphyrinogen III <=> Coproporphyrinogen III. Uroporphyrinogen III <=> Coproporphyrinogen III + 4 CO2 (R03197, EC 4.1.1.37). Catalysed by uroporphyrinogen decarboxylase: Rpdx1_4012.
6. Coproporphyrinogen III <=> Protoporphyrinogen IX. Coproporphyrinogen III + Oxygen <=> Protoporphyrinogen IX + 2 CO2 + 2 H2O (R03220, EC 1.3.3.3). Catalysed by coproporphyrinogen III oxidase: Rpdx1_4007.
7. Protoporphyrinogen IX <=> Protoporphyrin. Protoporphyrinogen IX + 3 Oxygen <=> Protoporphyrin + 3 Hydrogen peroxide (R03222, EC 1.3.3.4). Catalysed by protoporphyrinogen/coproporphyrinogen III oxidase: Rpdx1_3515.
8. Protoporphyrin <=> Heme. Protoporphyrin + Fe2+ <=> Heme + 2 H+ (R00310, EC 4.98.1.1). Catalysed by protoporphyrin/coproporphyrin ferrochelatase: Rpdx1_1042.

PreQ1 biosynthesis, GTP => 7-Aminomethyl-7-deazaguanine (module M00988, complete in this genome):
1. GTP <=> Formamidopyrimidine nucleoside triphosphate. Reaction R00428 (Rpdx1_1991), as in step 1 of module M00126.
2. Formamidopyrimidine nucleoside triphosphate <=> 2,5-Diaminopyrimidine nucleoside triphosphate. Reaction R05046 (Rpdx1_1991), as in step 2 of module M00126.
3. 2,5-Diaminopyrimidine nucleoside triphosphate <=> 2,5-Diamino-6-(5'-triphosphoryl-3',4'-trihydroxy-2'-oxopentyl)-amino-4-oxopyrimidine. Reaction R05048 (Rpdx1_1991), as in step 3 of module M00126.
4. 2,5-Diamino-6-(5'-triphosphoryl-3',4'-trihydroxy-2'-oxopentyl)-amino-4-oxopyrimidine <=> 7,8-Dihydroneopterin 3'-triphosphate. Reaction R04639 (Rpdx1_1991), as in step 4 of module M00126.
5. 7,8-Dihydroneopterin 3'-triphosphate <=> 6-Carboxy-5,6,7,8-tetrahydropterin. 7,8-Dihydroneopterin 3'-triphosphate + H2O <=> 6-Carboxy-5,6,7,8-tetrahydropterin + Acetaldehyde + Triphosphate (R09959, EC 4.1.2.50). Catalysed by 6-pyruvoyltetrahydropterin/6-carboxytetrahydropterin synthase: Rpdx1_3859.
6. 6-Carboxy-5,6,7,8-tetrahydropterin <=> 7-Carboxy-7-carbaguanine. 6-Carboxy-5,6,7,8-tetrahydropterin <=> 7-Carboxy-7-carbaguanine + Ammonia (R10002, EC 4.3.99.3). Catalysed by 7-carboxy-7-deazaguanine synthase: Rpdx1_1361.
7. 7-Carboxy-7-carbaguanine <=> 7-Cyano-7-carbaguanine. 2 ATP + Ammonia + 7-Carboxy-7-carbaguanine <=> 2 AMP + 2 Diphosphate + 7-Cyano-7-carbaguanine (R09978, EC 6.3.4.20). Catalysed by 7-cyano-7-deazaguanine synthase: Rpdx1_2694.
8. 7-Cyano-7-carbaguanine <=> 7-Aminomethyl-7-carbaguanine. 7-Aminomethyl-7-carbaguanine + 2 NADP+ <=> 7-Cyano-7-carbaguanine + 2 NADPH + 2 H+ (R07605, EC 1.7.1.13). Catalysed by 7-cyano-7-deazaguanine reductase: Rpdx1_2628.

Shikimate pathway, phosphoenolpyruvate + erythrose-4P => chorismate (module M00022, complete in this genome):
1. Phosphoenolpyruvate + D-Erythrose 4-phosphate <=> 2-Dehydro-3-deoxy-D-arabino-heptonate 7-phosphate. Phosphoenolpyruvate + D-Erythrose 4-phosphate + H2O <=> 2-Dehydro-3-deoxy-D-arabino-heptonate 7-phosphate + Orthophosphate (R01826, EC 2.5.1.54). Catalysed by 3-deoxy-7-phosphoheptulonate synthase: Rpdx1_0027, Rpdx1_3522.
2. 2-Dehydro-3-deoxy-D-arabino-heptonate 7-phosphate <=> 3-Dehydroquinate. 2-Dehydro-3-deoxy-D-arabino-heptonate 7-phosphate <=> 3-Dehydroquinate + Orthophosphate (R03083, EC 4.2.3.4). Catalysed by 3-dehydroquinate synthase: Rpdx1_0534.
3. 3-Dehydroquinate <=> 3-Dehydroshikimate. 3-Dehydroquinate <=> 3-Dehydroshikimate + H2O (R03084, EC 4.2.1.10). Catalysed by 3-dehydroquinate dehydratase II: Rpdx1_3072.
4. 3-Dehydroshikimate <=> Shikimate. Shikimate + NADP+ <=> 3-Dehydroshikimate + NADPH + H+ (R02413, EC 1.1.1.25). Catalysed by shikimate dehydrogenase: Rpdx1_4538.
5. Shikimate <=> Shikimate 3-phosphate. ATP + Shikimate <=> ADP + Shikimate 3-phosphate (R02412, EC 2.7.1.71). Catalysed by shikimate kinase: Rpdx1_0535.
6. Shikimate 3-phosphate <=> 5-O-(1-Carboxyvinyl)-3-phosphoshikimate. Phosphoenolpyruvate + Shikimate 3-phosphate <=> Orthophosphate + 5-O-(1-Carboxyvinyl)-3-phosphoshikimate (R03460, EC 2.5.1.19). Catalysed by 3-phosphoshikimate 1-carboxyvinyltransferase: Rpdx1_0063.
7. 5-O-(1-Carboxyvinyl)-3-phosphoshikimate <=> Chorismate. 5-O-(1-Carboxyvinyl)-3-phosphoshikimate <=> Chorismate + Orthophosphate (R01714, EC 4.2.3.5). Catalysed by chorismate synthase: Rpdx1_1373.

Citrate cycle, first carbon oxidation, oxaloacetate => 2-oxoglutarate (module M00010, complete in this genome):
1. Oxaloacetate + Acetyl-CoA <=> Citrate. Citrate + CoA <=> Acetyl-CoA + H2O + Oxaloacetate (R00351, EC 2.3.3.1). Catalysed by citrate synthase: Rpdx1_2597.
2. Citrate <=> Isocitrate. Citrate <=> cis-Aconitate + H2O (R01325, EC 4.2.1.3). Catalysed by aconitate hydratase: Rpdx1_0436. Then: Isocitrate <=> cis-Aconitate + H2O (R01900, EC 4.2.1.3). Catalysed by aconitate hydratase: Rpdx1_0436. Alternatively: Citrate <=> Isocitrate (R01324, EC 4.2.1.3). Catalysed by aconitate hydratase: Rpdx1_0436.
3. Isocitrate <=> 2-Oxoglutarate. Isocitrate + NADP+ <=> Oxalosuccinate + NADPH + H+ (R01899, EC 1.1.1.42). Catalysed by isocitrate dehydrogenase: Rpdx1_1511. Then: Oxalosuccinate <=> 2-Oxoglutarate + CO2 (R00268, EC 1.1.1.42). Catalysed by isocitrate dehydrogenase: Rpdx1_1511. Alternatively: Isocitrate + NADP+ <=> 2-Oxoglutarate + CO2 + NADPH + H+ (R00267, EC 1.1.1.42). Catalysed by isocitrate dehydrogenase: Rpdx1_1511.

UDP-MurNAc biosynthesis, Fru-6P => UDP-MurNAc (module M00995, complete in this genome):
1. D-Fructose 6-phosphate <=> D-Glucosamine 6-phosphate. L-Glutamine + D-Fructose 6-phosphate <=> L-Glutamate + D-Glucosamine 6-phosphate (R00768, EC 2.6.1.16). Catalysed by glutamine---fructose-6-phosphate transaminase (isomerizing): Rpdx1_2847.
2. D-Glucosamine 6-phosphate <=> alpha-D-Glucosamine 1-phosphate. alpha-D-Glucosamine 1-phosphate <=> D-Glucosamine 6-phosphate (R02060, EC 5.4.2.10). Catalysed by phosphoglucosamine mutase: Rpdx1_4533.
3. alpha-D-Glucosamine 1-phosphate <=> N-Acetyl-alpha-D-glucosamine 1-phosphate. Acetyl-CoA + alpha-D-Glucosamine 1-phosphate <=> CoA + N-Acetyl-alpha-D-glucosamine 1-phosphate (R05332, EC 2.3.1.157). Catalysed by bifunctional UDP-N-acetylglucosamine pyrophosphorylase / glucosamine-1-phosphate N-acetyltransferase: Rpdx1_2848.
4. N-Acetyl-alpha-D-glucosamine 1-phosphate <=> UDP-N-acetyl-alpha-D-glucosamine. UTP + N-Acetyl-alpha-D-glucosamine 1-phosphate <=> Diphosphate + UDP-N-acetyl-alpha-D-glucosamine (R00416, EC 2.7.7.23). Catalysed by bifunctional UDP-N-acetylglucosamine pyrophosphorylase / glucosamine-1-phosphate N-acetyltransferase: Rpdx1_2848.
5. UDP-N-acetyl-alpha-D-glucosamine <=> UDP-N-acetyl-3-(1-carboxyvinyl)-D-glucosamine. Phosphoenolpyruvate + UDP-N-acetyl-alpha-D-glucosamine <=> UDP-N-acetyl-3-(1-carboxyvinyl)-D-glucosamine + Orthophosphate (R00660, EC 2.5.1.7). Catalysed by UDP-N-acetylglucosamine 1-carboxyvinyltransferase: Rpdx1_4736.
6. UDP-N-acetyl-3-(1-carboxyvinyl)-D-glucosamine <=> UDP-N-acetylmuramate. UDP-N-acetylmuramate + NAD+ <=> UDP-N-acetyl-3-(1-carboxyvinyl)-D-glucosamine + NADH + H+ (R03191, EC 1.3.1.98). Catalysed by UDP-N-acetylmuramate dehydrogenase: Rpdx1_1825. Alternatively: UDP-N-acetylmuramate + NADP+ <=> UDP-N-acetyl-3-(1-carboxyvinyl)-D-glucosamine + NADPH + H+ (R03192, EC 1.3.1.98). Catalysed by UDP-N-acetylmuramate dehydrogenase: Rpdx1_1825.

Tryptophan biosynthesis, chorismate => tryptophan (module M00023, complete in this genome):
1. Chorismate <=> Anthranilate. Chorismate + Ammonia <=> Anthranilate + Pyruvate + H2O (R00985, EC 4.1.3.27). Catalysed by anthranilate synthase: Rpdx1_4699. Alternatively: Chorismate + L-Glutamine <=> Anthranilate + Pyruvate + L-Glutamate (R00986, EC 4.1.3.27). Catalysed by anthranilate synthase: Rpdx1_4699.
2. Anthranilate <=> N-(5-Phospho-D-ribosyl)anthranilate. N-(5-Phospho-D-ribosyl)anthranilate + Diphosphate <=> Anthranilate + 5-Phospho-alpha-D-ribose 1-diphosphate (R01073, EC 2.4.2.18). Catalysed by anthranilate phosphoribosyltransferase: Rpdx1_2614.
3. N-(5-Phospho-D-ribosyl)anthranilate <=> 1-(2-Carboxyphenylamino)-1-deoxy-D-ribulose 5-phosphate (R03509, EC 5.3.1.24). Catalysed by phosphoribosylanthranilate isomerase: Rpdx1_0070.
4. 1-(2-Carboxyphenylamino)-1-deoxy-D-ribulose 5-phosphate <=> Indoleglycerol phosphate. 1-(2-Carboxyphenylamino)-1-deoxy-D-ribulose 5-phosphate <=> Indoleglycerol phosphate + CO2 + H2O (R03508, EC 4.1.1.48). Catalysed by indole-3-glycerol phosphate synthase: Rpdx1_2612.
5. Indoleglycerol phosphate <=> L-Tryptophan. L-Serine + Indoleglycerol phosphate <=> L-Tryptophan + D-Glyceraldehyde 3-phosphate + H2O (R02722, EC 4.2.1.20). Catalysed by tryptophan synthase alpha chain: Rpdx1_0072; tryptophan synthase beta chain: Rpdx1_0071; tryptophan synthase beta chain: Rpdx1_3926.

Ornithine biosynthesis, glutamate => ornithine (module M00028, complete in this genome):
1. L-Glutamate <=> N-Acetyl-L-glutamate. Acetyl-CoA + L-Glutamate <=> CoA + N-Acetyl-L-glutamate (R00259, EC 2.3.1.1). Catalysed by glutamate N-acetyltransferase / amino-acid N-acetyltransferase: Rpdx1_0673; N-acetylglutamate synthase: Rpdx1_1503.
2. N-Acetyl-L-glutamate <=> N-Acetyl-L-glutamate 5-phosphate. ATP + N-Acetyl-L-glutamate <=> ADP + N-Acetyl-L-glutamate 5-phosphate (R02649, EC 2.7.2.8). Catalysed by acetylglutamate kinase: Rpdx1_0709.
3. N-Acetyl-L-glutamate 5-phosphate <=> N-Acetyl-L-glutamate 5-semialdehyde. N-Acetyl-L-glutamate 5-semialdehyde + Orthophosphate + NADP+ <=> N-Acetyl-L-glutamate 5-phosphate + NADPH + H+ (R03443, EC 1.2.1.38). Catalysed by N-acetyl-gamma-glutamyl-phosphate reductase: Rpdx1_3024.
4. N-Acetyl-L-glutamate 5-semialdehyde <=> N-Acetylornithine. N-Acetylornithine + 2-Oxoglutarate <=> N-Acetyl-L-glutamate 5-semialdehyde + L-Glutamate (R02283, EC 2.6.1.11). Catalysed by acetylornithine/N-succinyldiaminopimelate aminotransferase: Rpdx1_4962.
5. N-Acetylornithine <=> L-Ornithine. N-Acetylornithine + H2O <=> Acetate + L-Ornithine (R00669, EC 3.5.1.16). Catalysed by acetylornithine deacetylase: Rpdx1_2394, Rpdx1_2442. Alternatively: N-Acetylornithine + L-Glutamate <=> L-Ornithine + N-Acetyl-L-glutamate (R02282, EC 2.3.1.35). Catalysed by glutamate N-acetyltransferase / amino-acid N-acetyltransferase: Rpdx1_0673.

Citrate cycle, second carbon oxidation, 2-oxoglutarate => oxaloacetate (module M00011, complete in this genome):
1. 2-Oxoglutarate + Enzyme N6-(lipoyl)lysine => [Dihydrolipoyllysine-residue succinyltransferase] S-succinyldihydrolipoyllysine. 2-Oxoglutarate + Thiamin diphosphate <=> 3-Carboxy-1-hydroxypropyl-ThPP + CO2 (R00621, EC 1.2.4.2). Catalysed by 2-oxoglutarate dehydrogenase E1 component: Rpdx1_0449. Then: 3-Carboxy-1-hydroxypropyl-ThPP + Enzyme N6-(lipoyl)lysine <=> [Dihydrolipoyllysine-residue succinyltransferase] S-succinyldihydrolipoyllysine + Thiamin diphosphate (R03316, EC 1.2.4.2). Catalysed by 2-oxoglutarate dehydrogenase E1 component: Rpdx1_0449. Alternatively: 2-Oxoglutarate + Enzyme N6-(lipoyl)lysine <=> [Dihydrolipoyllysine-residue succinyltransferase] S-succinyldihydrolipoyllysine + CO2 (R01700, EC 1.2.4.2). Catalysed by 2-oxoglutarate dehydrogenase E1 component: Rpdx1_0449.
2. [Dihydrolipoyllysine-residue succinyltransferase] S-succinyldihydrolipoyllysine => Succinyl-CoA + Enzyme N6-(dihydrolipoyl)lysine. Succinyl-CoA + Enzyme N6-(dihydrolipoyl)lysine <=> CoA + [Dihydrolipoyllysine-residue succinyltransferase] S-succinyldihydrolipoyllysine (R02570, EC 2.3.1.61). Catalysed by 2-oxoglutarate dehydrogenase E2 component (dihydrolipoamide succinyltransferase): Rpdx1_0450.
3. Enzyme N6-(dihydrolipoyl)lysine <=> Enzyme N6-(lipoyl)lysine. Enzyme N6-(dihydrolipoyl)lysine + NAD+ <=> Enzyme N6-(lipoyl)lysine + NADH + H+ (R07618, EC 1.8.1.4). Catalysed by dihydrolipoyl dehydrogenase: Rpdx1_0453, Rpdx1_2640.
  Alternative to steps 1-2: 2-Oxoglutarate <=> Succinyl-CoA. 2 Reduced ferredoxin + Succinyl-CoA + CO2 + 2 H+ <=> 2 Oxidized ferredoxin + 2-Oxoglutarate + CoA (R01197, EC 1.2.7.11, 1.2.7.3). Catalysed by 2-oxoglutarate/2-oxoacid ferredoxin oxidoreductase subunit alpha: Rpdx1_4216; 2-oxoglutarate/2-oxoacid ferredoxin oxidoreductase subunit beta: Rpdx1_4215; 2-oxoglutarate ferredoxin oxidoreductase subunit gamma: Rpdx1_4214.
4. Succinyl-CoA <=> Succinate. ATP + Succinate + CoA <=> ADP + Orthophosphate + Succinyl-CoA (R00405, EC 6.2.1.5). Catalysed by succinyl-CoA synthetase alpha subunit: Rpdx1_0448; succinyl-CoA synthetase beta subunit: Rpdx1_0447.
5. Succinate <=> Fumarate. Quinone + Succinate <=> Hydroquinone + Fumarate (R02164, EC 1.3.5.1). Catalysed by succinate dehydrogenase flavoprotein subunit: Rpdx1_0419; succinate dehydrogenase iron-sulfur subunit: Rpdx1_0420.
6. Fumarate <=> (S)-Malate. (S)-Malate <=> Fumarate + H2O (R01082, EC 4.2.1.2). Catalysed by fumarate hydratase, class I: Rpdx1_1476; fumarate hydratase, class II: Rpdx1_1857.
7. (S)-Malate <=> Oxaloacetate. (S)-Malate + NAD+ <=> Oxaloacetate + NADH + H+ (R00342, EC 1.1.1.37). Catalysed by malate dehydrogenase: Rpdx1_0446.

Glyoxylate cycle (module M00012, complete in this genome):
1. Acetyl-CoA + Oxaloacetate <=> Citrate. Reaction R00351 (Rpdx1_2597), as in step 1 of module M00010.
2. Citrate <=> cis-Aconitate. Reaction R01325 (Rpdx1_0436), as in step 2 of module M00010.
3. cis-Aconitate <=> Isocitrate. Reaction R01900 (Rpdx1_0436), as in step 2 of module M00010.
4. Isocitrate <=> Glyoxylate. Isocitrate <=> Succinate + Glyoxylate (R00479, EC 4.1.3.1). Catalysed by isocitrate/methylisocitrate lyase: Rpdx1_4610.
5. Acetyl-CoA + Glyoxylate <=> (S)-Malate. (S)-Malate + CoA <=> Acetyl-CoA + H2O + Glyoxylate (R00472, EC 2.3.3.9). Catalysed by malate synthase: Rpdx1_4436.
6. (S)-Malate <=> Oxaloacetate. Reaction R00342 (Rpdx1_0446), as in step 7 of module M00011.

Threonine biosynthesis, aspartate => homoserine => threonine (module M00018, complete in this genome):
1. L-Aspartate <=> 4-Phospho-L-aspartate. Reaction R00480 (Rpdx1_0685), as in step 1 of module M00016.
2. 4-Phospho-L-aspartate <=> L-Aspartate 4-semialdehyde. Reaction R02291 (Rpdx1_0405), as in step 2 of module M00016.
3. L-Aspartate 4-semialdehyde <=> L-Homoserine. L-Homoserine + NAD+ <=> L-Aspartate 4-semialdehyde + NADH + H+ (R01773, EC 1.1.1.3). Catalysed by homoserine dehydrogenase: Rpdx1_3012. Alternatively: L-Homoserine + NADP+ <=> L-Aspartate 4-semialdehyde + NADPH + H+ (R01775, EC 1.1.1.3). Catalysed by homoserine dehydrogenase: Rpdx1_3012.
4. L-Homoserine <=> O-Phospho-L-homoserine. ATP + L-Homoserine <=> ADP + O-Phospho-L-homoserine (R01771, EC 2.7.1.39). Catalysed by homoserine kinase type II: Rpdx1_4489.
5. O-Phospho-L-homoserine <=> L-Threonine. O-Phospho-L-homoserine + H2O <=> L-Threonine + Orthophosphate (R01466, EC 4.2.3.1). Catalysed by threonine synthase: Rpdx1_1006.

Lycopene biosynthesis, geranylgeranyl-PP => lycopene (module M00097, complete in this genome):
1. Geranylgeranyl diphosphate <=> Prephytoene diphosphate. 2 Geranylgeranyl diphosphate <=> Diphosphate + Prephytoene diphosphate (R02065, EC 2.5.1.32). Catalysed by 15-cis-phytoene synthase: Rpdx1_2672, Rpdx1_4008.
2. Prephytoene diphosphate <=> 15-cis-Phytoene. Prephytoene diphosphate <=> Diphosphate + 15-cis-Phytoene (R04218, EC 2.5.1.32). Catalysed by 15-cis-phytoene synthase: Rpdx1_2672, Rpdx1_4008.
3. 15-cis-Phytoene <=> 15,9'-dicis-Phytofluene. Reaction R09653.
4. 15,9'-dicis-Phytofluene <=> 9,15,9'-tricis-zeta-Carotene. Reaction R09654.
5. 9,15,9'-tricis-zeta-Carotene <=> 9,9'-dicis-zeta-Carotene. Reaction R09655.
6. 9,9'-dicis-zeta-Carotene <=> 7,9,9'-tricis-Neurosporene. Reaction R09656.
